# Triacylglycerol Degradation TG(18:2(9Z,12Z)/18:1(11Z)/18:2(9Z,12Z)) (SMP0013084, PW013948)

Organism: Arabidopsis thaliana
Category: Metabolite Pathway / Metabolic

## Description
In higher plants, the primary seed storage reserve is triacylglycerol rather than carbohydrates. Thus, triacylglycerol degradation is an important pathway from which plants obtain energy for growth. First, triacylglycerol lipase, an enzyme localized to the oil body (storage vacuole) membrane, catalyzes the conversion of a triglyceride into a 1,2-diglyceride. Second, the predicted enzyme diglyceride lipase (coloured orange in the image) is theorized to catalyze the conversion of a 1,2-diglyceride iinto a 2-acylglycerol. Third, a 2-acylglycerol is spontaneously converted into a 1-monoglyceride. Fourth, acylhydrolase catalyzes the conversion of a 1-monoglyceride into glycerol. Fifth, glycerol kinase catalyzes the conversion of glycerol into glycerol 3-phosphate. Sixth, glycerol-3-phosphate dehydrogenase (coloured dark green in the image), localized to the mitochondrial inner membrane, catalyzes the conversion of glycerol 3-phosphate into glycerone phosphate.

## Steps
1. Water + TG(18:2(9Z,12Z)/18:1(11Z)/18:2(9Z,12Z))[iso3] => Linoleic acid + Hydrogen Ion + DG(18:2(9Z,12Z)/18:1(11Z)/0:0); enzyme: triacylglycerol lipase (SDP1); EC 3.1.1.3
2. Water + DG(18:2(9Z,12Z)/18:1(11Z)/0:0) => Linoleic acid + Hydrogen Ion + MG(0:0/18:1(11Z)/0:0); enzyme: diglyceride lipase (?); EC 3.1.1.34/3.1.1.79
3. MG(0:0/18:1(11Z)/0:0) => MG(18:1(11Z)/0:0/0:0); spontaneous
4. Water + MG(18:1(11Z)/0:0/0:0) => Glycerol + Hydrogen Ion + cis-Vaccenic acid; enzyme: acylhydrolase (DSEL); EC 3.1.1.23
5. Glycerol + Adenosine triphosphate <=> Adenosine diphosphate + Hydrogen Ion + Glycerol 3-phosphate; enzyme: glycerol kinase (NHO1); EC 2.7.1.30
6. Transport: Glycerol 3-phosphate [Cytosol] => Glycerol 3-phosphate [Mitochondrial Inner Membrane]; transporter: glycerol 3-phosphate transporter (?)
7. Glycerol 3-phosphate + an electron-transfer quinone => Glycerone phosphate + electron-transfer quinol; enzyme: glycerol-3-phosphate dehydrogenase (SDP6); EC 1.1.5.3

## Linked pathways
diacylglycerol and triacylglycerol biosynthesis via TG(18:2(9Z,12Z)/18:1(11Z)/18:2(9Z,12Z))[iso3]

## Proteins
glycerol kinase (NHO1, Q9M8L4); acylhydrolase (DSEL, O49523); glycerol 3-phosphate transporter (?, Z0Z000); glycerol-3-phosphate dehydrogenase (SDP6, Q9SS48); diglyceride lipase (?, Z0Z000); triacylglycerol lipase (SDP1, Q9LZA6)

## Metabolites
Adenosine diphosphate; Adenosine triphosphate; DG(18:2(9Z,12Z)/18:1(11Z)/0:0); Glycerol; Glycerol 3-phosphate; Glycerone phosphate; Hydrogen Ion; Linoleic acid; MG(0:0/18:1(11Z)/0:0); MG(18:1(11Z)/0:0/0:0); TG(18:2(9Z,12Z)/18:1(11Z)/18:2(9Z,12Z))[iso3]; Water; an electron-transfer quinone; cis-Vaccenic acid; electron-transfer quinol

## References
PMID 22303259, PMID 21477884, PMID 14756771, PMID 12586344, PMID 11130712, PMID 27862469, PMID 11130713